Streptomycin biosynthesis in Limosilactobacillus fermentum
Subsystem of Lactobacillus fermentum strain 222 (Tjmoutinho/Lactobacillus), a genome-scale metabolic model of Limosilactobacillus fermentum. It holds 4 reactions and 5 genes.
The model file names no subsystems; reactions are grouped by the subsystem or pathway that their identifiers have in BiGG, VMH, KEGG or MetaCyc, so a group may be only a fragment of its pathway.

reaction | equation | compartment | EC | gene rule | PMID
dTDPglucose 4,6-hydro-lyase | dTDPglucose → H2O + dTDP-4-oxo-6-deoxy-D-glucose | cytosol | 4.2.1.46 | 1613__SBML_DOT$SBML_DOT__peg_._1574 | -
1D-myo-Inositol 3-phosphate phosphohydrolase | H2O + Inositol 3-phosphate → Phosphate + L-Inositol | cytosol | 3.1.3.25 | 1613__SBML_DOT$SBML_DOT__peg_._1866 | -
ATP:streptomycin 6-phosphotransferase | ATP + Streptomycin ⇌ ADP + Streptomycin 6-phosphate | cytosol | 2.7.1.72 | 1613__SBML_DOT$SBML_DOT__peg_._287 or 1613__SBML_DOT$SBML_DOT__peg_._605 | -
ATP:D-glucose 6-phosphotransferase | ATP + D-Glucose ⇌ ADP + H+ + D-glucose-6-phosphate | cytosol | 2.7.1.1, 2.7.1.2 | 1613__SBML_DOT$SBML_DOT__peg_._219 | -